Transport, Mitochondrial in Pseudomonas aeruginosa PAO1
Subsystem of reference_database_600 (csiro/PLUM), a genome-scale metabolic model of Pseudomonas aeruginosa PAO1. It holds 7 reactions.
The model file names no subsystems; reactions are grouped by the subsystem or pathway that their identifiers have in BiGG, VMH, KEGG or MetaCyc, so a group may be only a fragment of its pathway.

1. Transport of ubiquinone into mitochondria
   Ubiquinone-10 [cytosol] -> Ubiquinone-10 [mitochondrion]

2. Cytidine facilated transport in mitochondria
   Cytidine [cytosol] -> Cytidine [mitochondrion]

3. Transport of Acetyl Isoleucine, Intracellular
   Acetyl Isoleucine (Chemspider Id: 9964364) [mitochondrion] -> Acetyl Isoleucine (Chemspider Id: 9964364) [cytosol]

4. HMR 2722
   Timnodonyl carnitine [cytosol] + L-Carnitine [mitochondrion] -> Timnodonyl carnitine [mitochondrion] + L-Carnitine [cytosol]

5. Lipid, flip-flop intracellular transport
   3alpha,7alpha,12alpha-Trihydroxy-5beta-cholestane [cytosol] -> 3alpha,7alpha,12alpha-Trihydroxy-5beta-cholestane [mitochondrion]

6. DGDP transport via dTDP antiport
   DTDP C10H13N2O11P2 [mitochondrion] + DGDP C10H12N5O10P2 [cytosol] -> DGDP C10H12N5O10P2 [mitochondrion] + DTDP C10H13N2O11P2 [cytosol]

7. Transport of Trans-4-Coumarate, Mitochondrial
   Trans 4 Hydroxycinnamate C9H7O3 [mitochondrion] -> Trans 4 Hydroxycinnamate C9H7O3 [cytosol]